A KEGG organism pathway
Organism: Bacillus sp. YP1 (Prokaryotes > Bacteria > Bacilli > Bacillus)
Derived from the reference map by orthology, which does not show that the pathway is active here.

Reaction sequence 1
1) L-Glutamyl-tRNA(Glu) => (S)-4-Amino-5-oxopentanoate. L-Glutamyl-tRNA(Glu) + NADPH + H+ <=> (S)-4-Amino-5-oxopentanoate + tRNA(Glu) + NADP+ (R04109, EC 1.2.1.70). Catalysed by glutamyl-tRNA reductase: QF06_12285.
2) (S)-4-Amino-5-oxopentanoate => 5-Aminolevulinate. 5-Aminolevulinate <=> (S)-4-Amino-5-oxopentanoate (R02272, EC 5.4.3.8). Catalysed by glutamate-1-semialdehyde 2,1-aminomutase: QF06_03190, QF06_12260.
3) 5-Aminolevulinate => Porphobilinogen. 2 5-Aminolevulinate <=> Porphobilinogen + 2 H2O (R00036, EC 4.2.1.24). Catalysed by porphobilinogen synthase: QF06_12265.
4) Porphobilinogen => Hydroxymethylbilane. 4 Porphobilinogen + H2O <=> Hydroxymethylbilane + 4 Ammonia (R00084, EC 2.5.1.61). Catalysed by hydroxymethylbilane synthase: QF06_12275.
5) Hydroxymethylbilane => Uroporphyrinogen III. Hydroxymethylbilane <=> Uroporphyrinogen III + H2O (R03165, EC 4.2.1.75). Catalysed by uroporphyrinogen-III synthase: QF06_05110, QF06_12270; uroporphyrinogen III methyltransferase / synthase: QF06_00595.
6) Uroporphyrinogen III => Coproporphyrinogen III. Uroporphyrinogen III <=> Coproporphyrinogen III + 4 CO2 (R03197, EC 4.1.1.37). Catalysed by uroporphyrinogen decarboxylase: QF06_03990.
7) Coproporphyrinogen III => Coproporphyrin III. Coproporphyrinogen III + 3 Oxygen <=> Coproporphyrin III + 3 Hydrogen peroxide (R04178, EC 1.3.3.15). Catalysed by protoporphyrinogen/coproporphyrinogen III oxidase: QF06_04000.
8) Coproporphyrin III => Fe-coproporphyrin III. Fe-coproporphyrin III + 2 H+ <=> Coproporphyrin III + Fe2+ (R11329, EC 4.99.1.9). Catalysed by protoporphyrin/coproporphyrin ferrochelatase: QF06_03995.
9) Fe-coproporphyrin III => Heme. Fe-coproporphyrin III + 2 Hydrogen peroxide <=> Heme + 2 CO2 + 4 H2O (R11522, EC 1.3.98.5). Catalysed by hydrogen peroxide-dependent heme synthase: QF06_17275.

Reaction sequence 2
1) L-Glutamyl-tRNA(Glu) => (S)-4-Amino-5-oxopentanoate. Reaction R04109 (QF06_12285), as in step 1 of reaction sequence 1.
2) (S)-4-Amino-5-oxopentanoate => 5-Aminolevulinate. Reaction R02272 (QF06_03190, QF06_12260), as in step 2 of reaction sequence 1.
3) 5-Aminolevulinate => Porphobilinogen. Reaction R00036 (QF06_12265), as in step 3 of reaction sequence 1.
4) Porphobilinogen => Hydroxymethylbilane. Reaction R00084 (QF06_12275), as in step 4 of reaction sequence 1.
5) Hydroxymethylbilane => Uroporphyrinogen III. Reaction R03165 (QF06_05110, QF06_12270, QF06_00595), as in step 5 of reaction sequence 1.
6) Uroporphyrinogen III => Precorrin 2. 2 S-Adenosyl-L-methionine + Uroporphyrinogen III <=> 2 S-Adenosyl-L-homocysteine + Precorrin 2 (R03194, EC 2.1.1.107). Catalysed by uroporphyrin-III C-methyltransferase: QF06_06830; uroporphyrinogen III methyltransferase / synthase: QF06_00595.
7) Precorrin 2 => Sirohydrochlorin. Precorrin 2 + NAD+ <=> Sirohydrochlorin + NADH + H+ (R03947, EC 1.3.1.76). Catalysed by precorrin-2 dehydrogenase: QF06_06840.
8) Sirohydrochlorin => Siroheme. Siroheme + 2 H+ <=> Fe2+ + Sirohydrochlorin (R02864, EC 4.99.1.4). Catalysed by sirohydrochlorin ferrochelatase: QF06_06835.

Reaction sequence 3 (genes listed for only part of it)
1) L-Glutamate => L-Glutamyl-tRNA(Glu). Reaction R05578. No gene is listed for this step.
2) L-Glutamyl-tRNA(Glu) => (S)-4-Amino-5-oxopentanoate. Reaction R04109 (QF06_12285), as in step 1 of reaction sequence 1.
3) (S)-4-Amino-5-oxopentanoate => 5-Aminolevulinate. Reaction R02272 (QF06_03190, QF06_12260), as in step 2 of reaction sequence 1.
4) 5-Aminolevulinate => Porphobilinogen. Reaction R00036 (QF06_12265), as in step 3 of reaction sequence 1.
5) Porphobilinogen => Hydroxymethylbilane. Reaction R00084 (QF06_12275), as in step 4 of reaction sequence 1.
6) Hydroxymethylbilane => Uroporphyrinogen III. Reaction R03165 (QF06_05110, QF06_12270, QF06_00595), as in step 5 of reaction sequence 1.
7) Uroporphyrinogen III => Coproporphyrinogen III. Reaction R03197 (QF06_03990), as in step 6 of reaction sequence 1.
8) Coproporphyrinogen III => Protoporphyrinogen IX. Coproporphyrinogen III + 2 S-Adenosyl-L-methionine <=> Protoporphyrinogen IX + 2 CO2 + 2 L-Methionine + 2 5'-Deoxyadenosine (R06895, EC 1.3.98.3). Catalysed by oxygen-independent coproporphyrinogen III oxidase: QF06_03835, QF06_10930.
9) Protoporphyrinogen IX => Protoporphyrin. Protoporphyrinogen IX + 3 Oxygen <=> Protoporphyrin + 3 Hydrogen peroxide (R03222, EC 1.3.3.4). Catalysed by protoporphyrinogen/coproporphyrinogen III oxidase: QF06_04000.
10) Protoporphyrin => Heme. Protoporphyrin + Fe2+ <=> Heme + 2 H+ (R00310, EC 4.98.1.1). Catalysed by protoporphyrin/coproporphyrin ferrochelatase: QF06_03995.

Further reactions
- Cob(II)yrinate a,c diamide => Adenosyl cobyrinate a,c diamide. 2 ATP + 2 Cob(II)yrinate a,c diamide + [Reduced NADPH---hemoprotein reductase] <=> 2 Triphosphate + 2 Adenosyl cobyrinate a,c diamide + [Oxidized NADPH---hemoprotein reductase] (R12184, EC 2.5.1.17). Catalysed by cob(I)alamin adenosyltransferase: QF06_14905.
- Cob(I)yrinate a,c diamide => Adenosyl cobyrinate a,c diamide. Cob(I)yrinate a,c diamide + ATP <=> Adenosyl cobyrinate a,c diamide + Triphosphate (R05220, EC 2.5.1.17). Catalysed by cob(I)alamin adenosyltransferase: QF06_14905.
- Uroporphyrinogen I => Coproporphyrinogen I. Uroporphyrinogen I <=> Coproporphyrinogen I + 4 CO2 (R04972, EC 4.1.1.37). Catalysed by uroporphyrinogen decarboxylase: QF06_03990.
- Heme => Heme O. Heme + H2O + trans,trans-Farnesyl diphosphate <=> Heme O + Diphosphate (R07411, EC 2.5.1.141). Catalysed by heme o synthase: QF06_05025, QF06_06465.
- Heme O => Heme A. Heme O + H2O + 2 Acceptor <=> Heme A + 2 Reduced acceptor (R07412, EC 1.17.99.9). Catalysed by heme a synthase: QF06_06460.
- Heme => 5-Oxo-delta-bilirubin + Fe2+. Heme + 5 Reduced acceptor + 4 Oxygen <=> 5-Oxo-delta-bilirubin + Fe2+ + Formaldehyde + 5 Acceptor + 4 H2O (R10468, EC 1.14.99.48). Catalysed by heme oxygenase (staphylobilin-producing): QF06_02480.
- Cob(I)alamin => Cobamide coenzyme. ATP + Cob(I)alamin <=> Triphosphate + Cobamide coenzyme (R01492, EC 2.5.1.17). Catalysed by cob(I)alamin adenosyltransferase: QF06_14905.
- Cobinamide => Adenosyl cobinamide. ATP + Cobinamide <=> Triphosphate + Adenosyl cobinamide (R07268, EC 2.5.1.17). Catalysed by cob(I)alamin adenosyltransferase: QF06_14905.

Name of this pathway: Porphyrin metabolism - Bacillus sp. YP1
KEGG pathway bacy00860
Class: Metabolism > Metabolism of cofactors and vitamins

Porphyrins are a group of chemical compounds with the backbone ring structure consisting of four linked pyrrole units. Metal complexes of porphyrins, as well as those of corrinoids with the one-carbon shorter ring structure, play important biological roles. They include iron-containing heme, magnesium-containing chlorophyll, nickel-containing coenzyme F430 and cobalt-containing cobamide (such as vitamin B12 coenzyme) as shown in this map.

Modules complete in this genome
- Siroheme biosynthesis, glutamyl-tRNA => siroheme (M00846)
- Heme biosynthesis, bacteria, glutamyl-tRNA => coproporphyrin III => heme (M00926)
